Vitamin B6 metabolism in Apilactobacillus kunkeei
Subsystem of Lactobacillus kunkeei strain LAan (Tjmoutinho/Lactobacillus), a genome-scale metabolic model of Apilactobacillus kunkeei. It holds 7 reactions and 4 genes.
The model file names no subsystems; reactions are grouped by the subsystem or pathway that their identifiers have in BiGG, VMH, KEGG or MetaCyc, so a group may be only a fragment of its pathway.

reaction | equation | compartment | EC | gene rule | PMID
rxn01331_c: D-erythrose 4-phosphate:NAD+ oxidoreductase | H2O + NAD + D-Erythrose4-phosphate => NADH + 2 H+ + 4-Phosphoerythronate | cytosol | 1.2.1.72 | 148814_._10_._peg_._418 | -
rxn00124_c: ATP:pyridoxal 5'-phosphotransferase | ATP + Pyridoxal <=> ADP + Pyridoxal phosphate + H+ | cytosol | 2.7.1.35 | 148814_._10_._peg_._1319 | -
rxn03446_c: O-Phospho-4-hydroxy-L-threonine phospho-lyase (adding water) | H2O + 4-(Phosphonooxy)-threonine => Phosphate + 4-Hydroxy-L-threonine | cytosol | 4.2.3.1 | 148814_._10_._peg_._1318 | -
rxn01396_c: ATP:pyridoxine 5'-phosphotransferase | ATP + Pyridoxol <=> ADP + H+ + Pyridoxine phosphate | cytosol | 2.7.1.-, 2.7.1.35 | 148814_._10_._peg_._1319 | -
rxn01807_c: ATP:pyridoxal 5'-phosphotransferase | ATP + PM <=> ADP + H+ + Pyridoxamine phosphate | cytosol | 2.7.1.35 | 148814_._10_._peg_._1319 | -
rxn03445_c: O-Phospho-4-hydroxy-L-threonine:2-oxoglutarate aminotransferase | 2-Oxoglutarate + 4-(Phosphonooxy)-threonine <=> L-Glutamate + 2-Oxo-3-hydroxy-4-phosphobutanoate | cytosol | 2.6.1.52 | 148814_._10_._peg_._463 | -
rxn05144_c: Pyridoxal 5-phosphate synthase | L-Glutamine + Glyceraldehyde3-phosphate + D-Ribulose5-phosphate => 3 H2O + Phosphate + Pyridoxal phosphate + L-Glutamate + H+ | cytosol | - | - | -

Genes: 148814_._10_._peg_._418, 148814_._10_._peg_._1319, 148814_._10_._peg_._1318, 148814_._10_._peg_._463